Glycerolipid metabolism in [Firmicutes] bacterium CAG:449 (metagenomic species pangenome msp_0886)
Subsystem of Gut microbiome atlas model msp_0886, a genome-scale metabolic model of [Firmicutes] bacterium CAG:449 (metagenomic species pangenome msp_0886). It holds 12 reactions.
The model file names no subsystems; reactions are grouped by the subsystem or pathway that their identifiers have in BiGG, VMH, KEGG or MetaCyc, so a group may be only a fragment of its pathway.

reaction | equation | compartment | EC | gene rule | PMID
Glycerol:NAD+ oxidoreductase | NADH + H+ + D-Glyceraldehyde → NAD + Glycerol | cytosol | 1.1.1.1, 1.1.1.2, 1.1.1.21, 1.1.1.72 | - | -
ATP:glycerol 3-phosphotransferase | ATP + Glycerol → ADP + Glycerol-3-phosphate | cytosol | 2.7.1.30 | - | -
acyl-CoA:sn-glycerol-3-phosphate 1-O-acyltransferase | Glycerol-3-phosphate + Acyl-CoA → CoA + 1-Acyl-sn-glycerol 3-phosphate | cytosol | 2.3.1.15 | - | -
1-acylglycerol-3-phosphate O-acyltransferase | 1-Acyl-sn-glycerol 3-phosphate + Acyl-CoA → CoA + 1,2-diacyl-sn-glycerol 3-phosphate | cytosol | 2.3.1.51 | - | -
Glycerol:NADP+ oxidoreductase | NADPH + H+ + D-Glyceraldehyde → NADP + Glycerol | cytosol | 1.1.1.1, 1.1.1.2, 1.1.1.21, 1.1.1.72 | - | -
ATP:1,2-diacylglycerol 3-phosphotransferase | ATP + 1,2-Diacyl-sn-glycerol → ADP + 1,2-diacyl-sn-glycerol 3-phosphate | cytosol | 2.7.1.107 | - | -
1,2-Diacyl-sn-glycerol acylhydrolase | H2O + 1,2-Diacyl-sn-glycerol → Carboxylic acid + H+ + Glyceride | cytosol | 3.1.1.3, 3.1.1.79 | - | -
Glycerol-ester acylhydrolase | H2O + Glyceride → Carboxylic acid + H+ + Glycerol | cytosol | 3.1.1.23, 3.1.1.79 | - | -
UDPglucose:1,2-diacylglycerol 3-D-glucosyltransferase | UDP-glucose + 1,2-Diacyl-sn-glycerol ⇌ UDP + Glcbeta1->3acyl2Gro | cytosol | 2.4.1.157 | - | -
Diglucosyl diacylglycerol synthase | UDP-glucose + Glcbeta1->3acyl2Gro ⇌ UDP + Diglucosyl-diacylglycerol | cytosol | 2.4.1.- | - | -
UDPgalactose:1,2-diacylglycerol 3-beta-D-galactosyltransferase | UDP-galactose + 1,2-Diacyl-sn-glycerol ⇌ UDP + MGDG | cytosol | 2.4.1.46 | - | -
Digalactosyl-diacylglycerol galactohydrolase | H2O + DGDG → Galactose + MGDG | cytosol | 3.2.1.22 | - | -